A KEGG organism pathway
Organism: Salmonella enterica subsp. enterica serovar Typhimurium 14028S (Prokaryotes > Bacteria > Enterobacteria > Salmonella)
Projected from a reference pathway through KEGG orthologs, so not all of it need apply to this organism.

## Reaction sequence 1
(1) Pyruvate + Thiamin diphosphate => 2-(alpha-Hydroxyethyl)thiamine diphosphate. Pyruvate + Thiamin diphosphate <=> 2-(alpha-Hydroxyethyl)thiamine diphosphate + CO2 (R00014, EC 1.2.4.1). Catalysed by pyruvate dehydrogenase E1 component: aceE (STM14_0183).
(2) 2-(alpha-Hydroxyethyl)thiamine diphosphate + Enzyme N6-(lipoyl)lysine <=> [Dihydrolipoyllysine-residue acetyltransferase] S-acetyldihydrolipoyllysine + Thiamin diphosphate (R03270, EC 1.2.4.1). Catalysed by pyruvate dehydrogenase E1 component: aceE.
(3) [Dihydrolipoyllysine-residue acetyltransferase] S-acetyldihydrolipoyllysine <=> Acetyl-CoA + Enzyme N6-(dihydrolipoyl)lysine. Acetyl-CoA + Enzyme N6-(dihydrolipoyl)lysine <=> CoA + [Dihydrolipoyllysine-residue acetyltransferase] S-acetyldihydrolipoyllysine (R02569, EC 2.3.1.12). Catalysed by pyruvate dehydrogenase E2 component (dihydrolipoyllysine-residue acetyltransferase): aceF (STM14_0184).
* Alternative to steps 1-3: Pyruvate => Acetyl-CoA. Pyruvate + CoA + NAD+ <=> Acetyl-CoA + CO2 + NADH + H+ (R00209, EC 1.2.1.104). Catalysed by pyruvate dehydrogenase E1 component: aceE; dihydrolipoyl dehydrogenase: lpdA (STM14_0185); pyruvate dehydrogenase E2 component (dihydrolipoyllysine-residue acetyltransferase): aceF. Alternatively: 2 Reduced ferredoxin + Acetyl-CoA + CO2 + 2 H+ <=> 2 Oxidized ferredoxin + Pyruvate + CoA (R01196, EC 1.2.7.1). Catalysed by pyruvate-ferredoxin/flavodoxin oxidoreductase: nifJ (STM14_1995). Alternatively: Pyruvate + CoA + Oxidized flavodoxin <=> Acetyl-CoA + CO2 + Reduced flavodoxin (R10866, EC 1.2.8.1). Catalysed by pyruvate-ferredoxin/flavodoxin oxidoreductase: nifJ.
(4) Enzyme N6-(dihydrolipoyl)lysine <=> Enzyme N6-(lipoyl)lysine. Enzyme N6-(dihydrolipoyl)lysine + NAD+ <=> Enzyme N6-(lipoyl)lysine + NADH + H+ (R07618, EC 1.8.1.4). Catalysed by dihydrolipoyl dehydrogenase: lpdA.

## Reaction sequence 2
(1) Acetyl-CoA <=> Acetyl phosphate. Acetyl-CoA + Orthophosphate <=> CoA + Acetyl phosphate (R00230, EC 2.3.1.8). Catalysed by phosphotransacetylase: eutD (STM14_3024); phosphate acetyltransferase: pta (STM14_2883).
(2) Acetyl phosphate <=> Acetate. ATP + Acetate <=> ADP + Acetyl phosphate (R00315, EC 2.7.2.1). Catalysed by acetate kinase: ackA (STM14_2882).

## Reaction sequence 3
(1) Phosphoenolpyruvate + CO2 => Oxaloacetate. Orthophosphate + Oxaloacetate <=> H2O + Phosphoenolpyruvate + CO2 (R00345, EC 4.1.1.31). Catalysed by phosphoenolpyruvate carboxylase: ppc (STM14_4954).
(2) Oxaloacetate <=> (S)-Malate. (S)-Malate + NAD+ <=> Oxaloacetate + NADH + H+ (R00342, EC 1.1.1.37). Catalysed by malate dehydrogenase: mdh (STM14_4052).

## Further reactions
* (S)-Malate <=> Pyruvate + CO2. (S)-Malate + NADP+ <=> Pyruvate + CO2 + NADPH + H+ (R00216, EC 1.1.1.40). Catalysed by malate dehydrogenase (oxaloacetate-decarboxylating)(NADP+): maeB (STM14_3031).
* Pyruvate <=> Phosphoenolpyruvate. ATP + Pyruvate + H2O <=> AMP + Phosphoenolpyruvate + Orthophosphate (R00199, EC 2.7.9.2). Catalysed by pyruvate, water dikinase: pps (STM14_1639).
* Phosphoenolpyruvate => Pyruvate. ATP + Pyruvate <=> ADP + Phosphoenolpyruvate (R00200, EC 2.7.1.40). Catalysed by pyruvate kinase: pykF (STM14_1672), pykA (STM14_2296).
* Acetyl phosphate => Acetate. Acetyl phosphate + H2O <=> Acetate + Orthophosphate (R00317, EC 3.6.1.7). Catalysed by acylphosphatase: yccX (STM14_1228).
* Acetyl-CoA + Formate <=> Pyruvate. Acetyl-CoA + Formate <=> CoA + Pyruvate (R00212, EC 2.3.1.54). Catalysed by formate C-acetyltransferase: pflB (STM14_1099), tdcE (STM14_3923).
* Acetate <=> Acetyl adenylate. ATP + Acetate <=> Diphosphate + Acetyl adenylate (R00316, EC 6.2.1.1). Catalysed by acetyl-CoA synthetase: acs (STM14_5141).
* Acetyl adenylate <=> Acetyl-CoA. Acetyl adenylate + CoA <=> AMP + Acetyl-CoA (R00236, EC 6.2.1.1). Catalysed by acetyl-CoA synthetase: acs.
* Acetyl-CoA => Acetoacetyl-CoA. 2 Acetyl-CoA <=> CoA + Acetoacetyl-CoA (R00238, EC 2.3.1.9). Catalysed by acetyl-CoA C-acetyltransferase: yqeF (STM14_3646).
* Acetyl-CoA => (S)-Malate. (S)-Malate + CoA <=> Acetyl-CoA + H2O + Glyoxylate (R00472, EC 2.3.3.9). Catalysed by malate synthase: aceB (STM14_5029).
* (S)-Malate <=> Pyruvate. (S)-Malate + NAD+ <=> Pyruvate + CO2 + NADH + H+ (R00214, EC 1.1.1.38). Catalysed by malate dehydrogenase (oxaloacetate-decarboxylating): sfcA (STM14_1889).
* Pyruvate => Acetate. Pyruvate + Ubiquinone + H2O <=> Acetate + Ubiquinol + CO2 (R03145, EC 1.2.5.1). Catalysed by pyruvate dehydrogenase (quinone): poxB (STM14_1050).
* Acetyl-CoA => Malonyl-CoA. ATP + Acetyl-CoA + HCO3- <=> ADP + Orthophosphate + Malonyl-CoA (R00742, EC 6.4.1.2). Catalysed by acetyl-CoA carboxylase, biotin carboxylase subunit: accC (STM14_4077); acetyl-CoA carboxylase carboxyl transferase subunit alpha: accA (STM14_0274); acetyl-CoA carboxylase carboxyl transferase subunit beta: accD (STM14_2914); acetyl-CoA carboxylase biotin carboxyl carrier protein: accB (STM14_4076).
* Acetyl-CoA => alpha-Isopropylmalate. alpha-Isopropylmalate + CoA <=> Acetyl-CoA + 3-Methyl-2-oxobutanoic acid + H2O (R01213, EC 2.3.3.13). Catalysed by 2-isopropylmalate synthase: leuA (STM14_0134).
* Pyruvate <=> (R)-Lactate. (R)-Lactate + Quinone <=> Pyruvate + Hydroquinone (R11591, EC 1.1.5.12). Catalysed by D-lactate dehydrogenase (quinone): dld (STM14_2672).
* (R)-Lactate <=> Pyruvate. (R)-Lactate + NAD+ <=> Pyruvate + NADH + H+ (R00704, EC 1.1.1.28). Catalysed by D-lactate dehydrogenase (quinone): dld; D-lactate dehydrogenase: ldhA (STM14_1991).
* Oxaloacetate <=> Phosphoenolpyruvate. ATP + Oxaloacetate <=> ADP + Phosphoenolpyruvate + CO2 (R00341, EC 4.1.1.49). Catalysed by phosphoenolpyruvate carboxykinase (ATP): pckA (STM14_4215).
* Phosphoenolpyruvate => Pyruvate. Nucleoside triphosphate + Pyruvate <=> NDP + Phosphoenolpyruvate (R02320, EC 2.7.1.40). Catalysed by pyruvate kinase: pykF, pykA.
* Oxaloacetate => Pyruvate. Oxaloacetate + 2 Sodium cation <=> Pyruvate + CO2 + 2 Sodium cation (R12212, EC 7.2.4.2). Catalysed by oxaloacetate decarboxylase (Na+ extruding) subunit alpha: STM14_0065, oadA (STM14_4044); oxaloacetate decarboxylase (Na+ extruding) subunit gamma: STM14_0066, dcoC (STM14_0890), oadG (STM14_4045); carboxybiotin decarboxylase: STM14_0064, dcoB (STM14_0892), oadB (STM14_4043).
* (S)-Malate <=> Fumarate. (S)-Malate <=> Fumarate + H2O (R01082, EC 4.2.1.2). Catalysed by fumarate hydratase D: orf70 (STM14_1682); fumarate hydratase, class I: fumA (STM14_1770), fumB (STM14_5173); fumarate hydratase subunit alpha: STM14_0886; fumarate hydratase subunit beta: STM14_0885; fumarate hydratase, class II: fumC (STM14_1772).
* Fumarate => Succinate. Quinone + Succinate <=> Hydroquinone + Fumarate (R02164, EC 1.3.5.1). Catalysed by succinate dehydrogenase flavoprotein subunit: frdA (STM14_5223); succinate dehydrogenase iron-sulfur subunit: frdB (STM14_5222); succinate dehydrogenase subunit C: frdC (STM14_5221); succinate dehydrogenase subunit D: frdD (STM14_5220).
* (S)-Lactate => Pyruvate. (S)-Lactate + 2 Ferricytochrome c <=> Pyruvate + 2 Ferrocytochrome c + 2 H+ (R00196, EC 1.1.2.3). Catalysed by L-lactate dehydrogenase (cytochrome): lldD (STM14_4453).
* Ethanol <=> Acetaldehyde. Ethanol + NADP+ <=> Acetaldehyde + NADPH + H+ (R00746, EC 1.1.1.2). Catalysed by alcohol/geraniol dehydrogenase (NADP+): yjgB (STM14_5383).
* Acetaldehyde <=> Acetyl-CoA. Acetaldehyde + CoA + NAD+ <=> Acetyl-CoA + NADH + H+ (R00228, EC 1.2.1.10). Catalysed by aldehyde dehydrogenase: eutE (STM14_3021); acetaldehyde dehydrogenase / alcohol dehydrogenase: adhE (STM14_2113).
* Acetaldehyde <=> Acetate. Acetaldehyde + NADP+ + H2O <=> Acetate + NADPH + H+ (R00711, EC 1.2.1.-). Catalysed by aldehyde dehydrogenase: aldB (STM14_4438).
* Ethanol <=> Acetaldehyde. Ethanol + NAD+ <=> Acetaldehyde + NADH + H+ (R00754, EC 1.1.1.1). Catalysed by alcohol dehydrogenase: STM14_4863; S-(hydroxymethyl)glutathione dehydrogenase / alcohol dehydrogenase: STM14_1968; alcohol dehydrogenase: eutG (STM14_3019); acetaldehyde dehydrogenase / alcohol dehydrogenase: adhE; alcohol dehydrogenase, propanol-preferring: adhP (STM14_1891).
* (R)-S-Lactoylglutathione => (R)-Lactate. (R)-S-Lactoylglutathione + H2O <=> Glutathione + (R)-Lactate (R01736, EC 3.1.2.6). Catalysed by hydroxyacylglutathione hydrolase: gloB (STM14_0306), ycbL (STM14_1127).
* (R)-Lactaldehyde <=> Methylglyoxal. (R)-Lactaldehyde + NAD+ <=> Methylglyoxal + NADH + H+ (R02527, EC 1.1.1.79). Catalysed by glyoxylate/hydroxypyruvate reductase: ycdW (STM14_1299).
* (R)-S-Lactoylglutathione <=> Methylglyoxal. (R)-S-Lactoylglutathione <=> Glutathione + Methylglyoxal (R02530, EC 4.4.1.5). Catalysed by lactoylglutathione lyase: gloA (STM14_1733).

## Other genes on the map
* ycgM (STM14_2191): hypothetical protein [K29029; EC 5.3.2.2]
* yiaE (STM14_4396): 2-hydroxyacid dehydrogenase [K00090; EC 1.1.1.79, 1.1.1.81, 1.1.1.215]

## Compounds on the reference map, across all species
Pyruvate; Acetyl-CoA; Acetate; Oxaloacetate; Succinate; Formate; Thiamin diphosphate; Phosphoenolpyruvate; Malonyl-CoA; Acetaldehyde; Fumarate; (S)-Malate; (S)-Lactate; Acetyl phosphate; (R)-Lactate; Acetoacetyl-CoA; (S)-Lactaldehyde; Ethanol; Methylglyoxal; (R)-Lactaldehyde; (R)-2-Hydroxybutane-1,2,4-tricarboxylate; (R)-2-Ethylmalate; alpha-Isopropylmalate; Acetylenedicarboxylate; (R)-S-Lactoylglutathione; 2-Hydroxyethylenedicarboxylate; 2-(alpha-Hydroxyethyl)thiamine diphosphate; Acetyl adenylate; 2-Propylmalate; Enzyme N6-(lipoyl)lysine; Enzyme N6-(dihydrolipoyl)lysine; [Dihydrolipoyllysine-residue acetyltransferase] S-acetyldihydrolipoyllysine

Name of this pathway: Pyruvate metabolism - Salmonella enterica subsp. enterica serovar Typhimurium 14028S
KEGG pathway seo00620
Class: Metabolism > Carbohydrate metabolism

## Modules complete in this genome
* Phosphate acetyltransferase-acetate kinase pathway, acetyl-CoA => acetate (M00579)
* CAM (Crassulacean acid metabolism), dark (M00168)
* Pyruvate oxidation, pyruvate => acetyl-CoA (M00307)

## Related pathways
* Glycolysis / Gluconeogenesis; Citrate cycle (TCA cycle); Fatty acid biosynthesis; Alanine, aspartate and glutamate metabolism; Glycine, serine and threonine metabolism; Valine, leucine and isoleucine biosynthesis; Lysine biosynthesis; Glyoxylate and dicarboxylate metabolism; Propanoate metabolism; Butanoate metabolism; Nicotinate and nicotinamide metabolism
